AGORA2 Streptococcus pneumoniae ST556: Inositol phosphate metabolism
Organism: Streptococcus pneumoniae ST556
3 reactions and 1 gene.

reaction | equation | compartment | EC | gene rule | PMID
MI1PP: Myo-Inositol 1-Phosphatase | H2O + 1D-myo-inositol 1-phosphate(2-) => myo-inositol + phosphate | cytosol | 3.1.3.25 | MYY_RS04540 | -
MI3PP: Myo-Inositol 3-Phosphatase | H2O + 1D-myo-inositol 3-phosphate(2-) => myo-inositol + phosphate | cytosol | 3.1.3.25 | MYY_RS04540 | -
MI4PP: Myo-Inositol 4-Phosphatase | H2O + 1D-myo-inositol 4-phosphate(2-) => myo-inositol + phosphate | cytosol | 3.1.3.25 | MYY_RS04540 | -